One subsystem of Lactobacillus sp. FMNP02 (Tjmoutinho/Lactobacillus), a genome-scale metabolic model of Lactobacillus sp. FMNP02: 9 reactions and 22 genes.
The model file names no subsystems; reactions are grouped by the subsystem or pathway that their identifiers have in BiGG, VMH, KEGG or MetaCyc, so a group may be only a fragment of its pathway.

- 2 Cytochrome c3+ + D-Lactate <=> Pyruvate + 2 H+ + 2 Cytochrome c2+ in the cytosol. (R)-Lactate:ferricytochrome-c 2-oxidoreductase (EC 1.1.2.4), encoded by 1590063_._3_._peg_._1303 or 1590063_._3_._peg_._2136 or 1590063_._3_._peg_._2471.
- O2 + Phosphate + Pyruvate + H+ => CO2 + H2O2 + Acetylphosphate in the cytosol. Pyruvate:oxygen 2-oxidoreductase (phosphorylating) (EC 1.2.3.3), encoded by 1590063_._3_._peg_._1008 or 1590063_._3_._peg_._1284.
- NAD + D-Lactate <=> NADH + Pyruvate + H+ in the cytosol. (R)-Lactate:NAD+ oxidoreductase (EC 1.1.1.28), encoded by (1590063_._3_._peg_._1303 or 1590063_._3_._peg_._2136 or 1590063_._3_._peg_._2471) or (1590063_._3_._peg_._1303 or 1590063_._3_._peg_._2136 or 1590063_._3_._peg_._2471).
- 2 Cytochrome c3+ + L-Lactate <=> Pyruvate + 2 H+ + 2 Cytochrome c2+ in the cytosol. (S)-Lactate:ferricytochrome-c 2-oxidoreductase (EC 1.1.2.3), encoded by 1590063_._3_._peg_._1770 or 1590063_._3_._peg_._2601 or 1590063_._3_._peg_._2658 or 1590063_._3_._peg_._503.
- ATP + Phosphate + Pyruvate <=> PPi + AMP + Phosphoenolpyruvate + 2 H+ in the cytosol. ATP:pyruvate,phosphate phosphotransferase (EC 2.7.9.1), encoded by 1590063_._3_._peg_._1479.
- Acetyl-CoA + Formate <=> CoA + Pyruvate in the cytosol. Acetyl-CoA:formate C-acetyltransferase (EC 2.3.1.54), encoded by (1590063_._3_._peg_._608 or 1590063_._3_._peg_._917 or 1590063_._3_._peg_._918 or 1590063_._3_._peg_._920) or (1590063_._3_._peg_._610 or 1590063_._3_._peg_._916).
- Oxaloacetate + H+ => CO2 + Pyruvate in the cytosol. oxaloacetate carboxy-lyase (pyruvate-forming) (EC 1.1.1.38, 1.1.1.40, 4.1.1.112), encoded by 1590063_._3_._peg_._1077 or 1590063_._3_._peg_._1085 or 1590063_._3_._peg_._1084 or 1590063_._3_._peg_._687.
- NAD + L-Malate => NADH + CO2 + Pyruvate in the cytosol. (S)-malate:NAD+ oxidoreductase (decarboxylating) (EC 1.1.1.38, 1.1.1.39), encoded by 1590063_._3_._peg_._1650.
- L-Lactate <=> Formate + Acetaldehyde in the cytosol. (S)-lactate acetaldehyde-lyase (formate-forming) (EC 4.1.2.36), encoded by 1590063_._3_._peg_._1991.

Subsystem: Pyruvate metabolism